EMBL GEMs Halomonas campaniensis LS21: Folate Metabolism
Organism: Halomonas campaniensis LS21
12 reactions and 14 genes.
The model file names no subsystems; reactions are grouped by the subsystem or pathway that their identifiers have in BiGG, VMH, KEGG or MetaCyc, so a group may be only a fragment of its pathway.

1. Glycolaldehyde dehydrogenase, EC 1.2.1.21
   Glycolaldehyde + H2O + NAD+ → Glycolate + 2 H+ + NADH  (cytosol)
   Genes: WP_038477678.1 or WP_038478482.1 or WP_038479718.1

2. 2-amino-4-hydroxy-6-hydroxymethyldihydropteridine diphosphokinase
   ATP + 2 Amino 4 hydroxy 6 hydroxymethyl 7 8 dihydropteridine → AMP + H+ + 2 Amino 4 hydroxy 6 hydroxymethyl 7 8 dihydropteridine diphosphate  (cytosol)
   Genes: WP_038480739.1 or WP_051626396.1

3. Dihydropteroate synthase, EC 2.5.1.15
   4-Aminobenzoate + 2 Amino 4 hydroxy 6 hydroxymethyl 7 8 dihydropteridine diphosphate → Dihydropteroate + Diphosphate  (cytosol)
   Genes: WP_095604460.1

4. Methylenetetrahydrofolate dehydrogenase (NADP), EC 1.5.1.5
   5,10-Methylenetetrahydrofolate + NADP+ ⇌ 5,10-Methenyltetrahydrofolate + NADPH  (cytosol)
   Genes: WP_038484389.1

5. Methenyltetrahydrofolate cyclohydrolase, EC 3.5.4.9
   H2O + 5,10-Methenyltetrahydrofolate ⇌ 10-Formyltetrahydrofolate + H+  (cytosol)
   Genes: WP_038484389.1

6. Formyltetrahydrofolate deformylase, EC 3.5.1.10
   10-Formyltetrahydrofolate + H2O → Formate + H+ + 5,6,7,8-Tetrahydrofolate  (cytosol)
   Genes: WP_038480874.1 or WP_038483784.1

7. Tetrahydrofolate aminomethyltransferase, EC 2.1.2.10
   H2O + 5,10-Methenyltetrahydrofolate → 5-Formyltetrahydrofolate + H+  (cytosol)
   Genes: WP_038486120.1

8. Aminomethyltransferase, EC 2.1.2.10
   5-Formyltetrahydrofolate + H+ → H2O + 5,10-Methenyltetrahydrofolate  (cytosol)
   Genes: WP_038479990.1

9. Methylenetetrahydrofolate dehydrogenase  NAD, EC 1.5.1.15
   5,10-Methylenetetrahydrofolate + NAD+ → 5,10-Methenyltetrahydrofolate + NADH  (cytosol)
   Genes: WP_038484790.1

10. 5 10 methylenetetrahydrofolatereductase  NADPH, EC 1.5.1.20
   2 H+ + 5,10-Methylenetetrahydrofolate + NADPH → 5-Methyltetrahydrofolate + NADP+  (cytosol)
   Genes: WP_038480077.1

11. Dihydrofolate reductase
   7,8-Dihydrofolate + NADP+ ⇌ NADPH + Folate  (cytosol)
   Genes: WP_038486008.1

12. Folate reductase, EC 1.5.1.3
   NADPH + Folate → 7,8-Dihydrofolate + NADP+  (cytosol)
   Genes: WP_038486008.1